Model Exported from COBRA Toolbox (emilpaulitz/PCM): MetaCyc:pentose phosphate pathway (oxidative branch) I
Organism: an organism or community that the file does not name
5 reactions and 5 genes.

- NADP+ + D-Glucose 6-phosphate + 0.00461 prot_G00165 → NADPH + 3 H+, proton + Glucono-delta-lactone-6-phosphate in the chloroplast. D-glucose-6-phosphate:NADP+ 1-oxidoreductase (EC 1.1.1.49), encoded by ATAre_6_1G18150.
- H2O, water + Glucono-delta-lactone-6-phosphate + 0.00244443 prot_G01375 → H+, proton + 6-Phospho-D-gluconate in the chloroplast. 6-Phosphogluconolactonase (EC 3.1.1.31), encoded by ATAre_6_5G31110.
- NADP+ + D-Glucose 6-phosphate + 0.00448611 prot_G00163 → NADPH + 3 H+, proton + Glucono-delta-lactone-6-phosphate in the chloroplast. D-glucose-6-phosphate:NADP+ 1-oxidoreductase (EC 1.1.1.49), encoded by ATAre_6_1G32390.
- NADP+ + D-Glucose 6-phosphate + 0.00447389 prot_G01400 → NADPH + 3 H+, proton + Glucono-delta-lactone-6-phosphate in the chloroplast. D-glucose-6-phosphate:NADP+ 1-oxidoreductase (EC 1.1.1.49), encoded by ATAre_6_5G20930.
- NADP+ + D-Glucose 6-phosphate + 0.00436468 prot_G01526 → NADPH + 3 H+, proton + Glucono-delta-lactone-6-phosphate in the chloroplast. D-glucose-6-phosphate:NADP+ 1-oxidoreductase (EC 1.1.1.49), encoded by ATAre_6_5G35820.

Genes: ATAre_6_5G31110, ATAre_6_1G18150, ATAre_6_1G32390, ATAre_6_5G20930, ATAre_6_5G35820